AGORA2 Enterococcus faecalis 1448E03: Cholesterol metabolism
Organism: Enterococcus faecalis 1448E03
4 reactions and 5 genes.

- Dimethylallyl diphosphate + Isopentenyl diphosphate => Geranyl diphosphate + Diphosphate in the cytosol. Dimethylallyltranstransferase (EC 2.5.1.1), encoded by unknown genes and Q9G_RS08195 and unknown gene.
- Geranyl diphosphate + Isopentenyl diphosphate => Farnesyl diphosphate + Diphosphate in the cytosol. Geranyltranstransferase (EC 2.5.1.10), encoded by unknown genes and Q9G_RS08195 and unknown gene.
- Farnesyl diphosphate + Isopentenyl diphosphate => 2-trans,6-trans,10-trans-geranylgeranyl diphosphate(3-) + Diphosphate in the cytosol. Farnesyltranstransferase (EC 2.5.1.29), encoded by (Q9G_RS17210 or Q9G_RS12880) or Q9G_RS17205.
- Farnesyl diphosphate + Isopentenyl diphosphate => Diphosphate + trans,trans,cis-Geranylgeranyl diphosphate in the cytosol. Farnesyltranstransferase (Trans, Trans, Cis-Geranylgeranyl Diphosphate-Generating) (EC 2.5.1.-), encoded by Q9G_RS14205.